Pentose and glucuronate interconversions in Mitsuokella jalaludinii
Subsystem of 187979.0 (lanl/friendlyNets), a genome-scale metabolic model of Mitsuokella jalaludinii. It holds 14 reactions and 12 genes.
The model file names no subsystems; reactions are grouped by the subsystem or pathway that their identifiers have in BiGG, VMH, KEGG or MetaCyc, so a group may be only a fragment of its pathway.

1. ATP:D-xylulose 5-phosphotransferase, EC 2.7.1.17
   D-Lyxulose + ATP -> D-Xylulose5-phosphate + ADP + H+  (cytosol)
   Genes: WP_270528626.1

2. L-ribulose-5-phosphate 4-epimerase, EC 5.1.3.4
   L-ribulose-5-phosphate <-> D-Xylulose5-phosphate  (cytosol)
   Genes: QDI87_RS07060 or WP_270528498.1

3. ATP:D-ribulose 5-phosphotransferase, EC 2.7.1.16, 2.7.1.47
   D-Ribulose + ATP -> ADP + H+ + D-Ribulose5-phosphate  (cytosol)
   Genes: WP_270528691.1

4. L-Arabinose aldose-ketose-isomerase, EC 5.3.1.4
   L-Arabinose <-> L-Ribulose  (cytosol)
   Genes: WP_270528692.1

5. ATP:L-ribulose 5-phosphotransferase, EC 2.7.1.16
   ATP + L-Ribulose -> ADP + H+ + L-ribulose-5-phosphate  (cytosol)
   Genes: WP_270528691.1

6. L-ribulose-5-phosphate 3-epimerase, EC 5.-.-.-, 5.1.3.1, 5.1.3.22
   L-ribulose-5-phosphate <-> L-Xylulose 5-phosphate  (cytosol)
   Genes: WP_270528499.1

7. UTP:alpha-D-glucose-1-phosphate uridylyltransferase, EC 2.7.7.9
   UTP + Glucose-1-phosphate -> PPi + UDP-glucose  (cytosol)
   Genes: WP_036377410.1

8. UDP-glucose:NAD+ 6-oxidoreductase, EC 1.1.1.22
   2 NAD + UDP-glucose + H2O <-> 2 NADH + UDPglucuronate + 3 H+  (cytosol)
   Genes: WP_270527858.1

9. D-Galacturonate aldose-ketose-isomerase, EC 5.3.1.12
   D-Galacturonate <-> D-Tagaturonate  (cytosol)
   Genes: WP_270527770.1

10. D-Galacturonate aldose-ketose-isomerase, EC 5.3.1.12
   galacturonate <-> D-Tagaturonate  (cytosol)
   Genes: WP_270527770.1

11. ATP:L-xylulose 1-phosphotransferase, EC 2.7.1.5
   L-Lyxulose + ATP -> L-Xylulose 1-phosphate + ADP + H+  (cytosol)
   Genes: WP_270527839.1

12. D-altronate hydro-lyase (2-dehydro-3-deoxy-D-gluconate-forming), EC 4.2.1.7
   D-Altronate -> 2-keto-3-deoxygluconate + H2O  (cytosol)
   Genes: WP_270529048.1

13. L-lyxose aldose-ketose-isomerase, EC 5.3.1.-
   L-Lyxulose <-> L-Lyxose  (cytosol)
   Genes: WP_270527840.1

14. D-glucuronate aldose-ketose-isomerase, EC 5.3.1.12
   Glucuronate <-> D-Fructuronate  (cytosol)
   Genes: WP_270527770.1